Quinone biosynthesis in Saccharomyces cerevisiae S288C
Subsystem of iFF708 (Sophlechim/Modelagem-in-silico-de-plataformas-microbianas-em-escala-gen-mica), a genome-scale metabolic model of Saccharomyces cerevisiae S288C. It holds 14 reactions and 12 genes.

1. 2-octaprenyl-6-methoxyphenol hydroxylase, EC 1.14.13.-
   2-nonaprenyl-6-methoxyphenol_C52H80O2 + oxygen → 2-nonaprenyl-6-methoxy-1,4-benzoquinone  (mitochondrion)

2. Ubiquinone biosynthesis methyltransferase COQ5, mitochondrial, EC 2.1.1.-
   2-nonaprenyl-6-methoxy-1,4-benzoquinone + S-adenosyl-L-methionine_C15H22N6O5S → 2-nonaprenyl-3-methyl-6-methoxy-1,4-benzoquinone + S-adenosyl-L-homocysteine_C14H20N6O5S  (mitochondrion)
   Genes: COQ5 [YML110C]

3. Ubiquinone biosynthesis monooxygenase COQ6, EC 1.14.13.-
   2-nonaprenyl-3-methyl-6-methoxy-1,4-benzoquinone + oxygen → 3-demethylubiquinone-9_C53H80O4  (mitochondrion)
   Genes: COQ6 [YGR255C]

4. Hexaprenyldihydroxybenzoate methyltransferase, mitochondrial, EC 2.1.1.114
   S-adenosyl-L-methionine_C15H22N6O5S + 3-demethylubiquinone-9_C53H80O4 → S-adenosyl-L-homocysteine_C14H20N6O5S + ubiquinols_C14H20O4  (mitochondrion)
   Genes: COQ3 [YOL096C]

5. Anthranilate synthase component 1, EC 4.1.3.27
   chorismate_C10H10O6 → 4-hydroxybenzoate_C7H6O3 + pyruvate_C3H4O3  (cytosol)
   Genes: TRP2 [YER090W]

6. Geranylgeranyl transferase type-2 subunit beta, EC 2.5.1.60
   4-hydroxybenzoate_C7H6O3 + all-trans-nonaprenyl diphosphate_C45H76O7P2 → 3-nonaprenyl-4-hydroxybenzoate_C52H78O3 + diphosphate_H4O7P2  (cytosol)
   Genes: BET2 [YPR176C]

7. Phenylacrylic acid decarboxylase, EC 4.1.1.-
   3-nonaprenyl-4-hydroxybenzoate_C52H78O3 → 2-nonaprenylphenol + CO2_CO2  (cytosol)
   Genes: PAD1 [YDR538W]

8. 2-octaprenylphenol hydroxylase, EC 1.13.14.-
   2-nonaprenylphenol + oxygen → 2-nonaprenyl-6-hydroxyphenol  (cytosol)

9. Protoheme IX farnesyltransferase, mitochondrial, EC 2.5.1.-
   4-hydroxybenzoate_C7H6O3 + all-trans-nonaprenyl diphosphate_C45H76O7P2 → 3-nonaprenyl-4-hydroxybenzoate_C52H78O3 + diphosphate_H4O7P2  (cytosol)
   Genes: COX10 [YPL172C]

10. Para-hydroxybenzoate--polyprenyltransferase, mitochondrial, EC 2.5.1.-
   4-hydroxybenzoate_C7H6O3 + all-trans-nonaprenyl diphosphate_C45H76O7P2 → 3-nonaprenyl-4-hydroxybenzoate_C52H78O3 + diphosphate_H4O7P2  (cytosol)
   Genes: COQ2 [YNR041C]

11. Hexaprenyl pyrophosphate synthetase, mitochondrial, EC 2.5.1.-
   4-hydroxybenzoate_C7H6O3 + all-trans-nonaprenyl diphosphate_C45H76O7P2 → 3-nonaprenyl-4-hydroxybenzoate_C52H78O3 + diphosphate_H4O7P2  (cytosol)
   Genes: COQ1 [YBR003W]

12. Cis-prenyltransferase, EC 2.5.1.-
   4-hydroxybenzoate_C7H6O3 + all-trans-nonaprenyl diphosphate_C45H76O7P2 → 3-nonaprenyl-4-hydroxybenzoate_C52H78O3 + diphosphate_H4O7P2  (cytosol)
   Genes: SRT1 [YMR101C]

13. Dehydrodolichyl diphosphate synthetase, EC 2.5.1.-
   4-hydroxybenzoate_C7H6O3 + all-trans-nonaprenyl diphosphate_C45H76O7P2 → 3-nonaprenyl-4-hydroxybenzoate_C52H78O3 + diphosphate_H4O7P2  (cytosol)
   Genes: RER2 [YBR002C]

14. Protein farnesyltransferase subunit beta, EC 2.5.1.58
   4-hydroxybenzoate_C7H6O3 + all-trans-nonaprenyl diphosphate_C45H76O7P2 → 3-nonaprenyl-4-hydroxybenzoate_C52H78O3 + diphosphate_H4O7P2  (cytosol)
   Genes: RAM1 [YDL090C]